One subsystem of Path2Models BMID000000140276, a genome-scale metabolic model of Parabacteroides distasonis (strain ATCC 8503 / DSM 20701 / NCTC 11152): 39 reactions and 38 genes.
The model assigns no subsystems; reactions are grouped by the KEGG pathway of their KEGG reaction, so a group may be only a fragment of its pathway. Arrows are two-way because the pipeline did not curate directions.

reaction | equation | compartment | EC | gene rule | PMID
Hydroxymethylbilane hydro-lyase(cyclizing) | H2O + uroporphyrinogen III(8-) <=> preuroporphyrinogen(8-) | intracellular | 4.2.1.75 | BDI_3054 | -
S-adenosyl-L-methionine:cobalt-factor-II C20-methyltransferase | H(+) + S-adenosyl-L-homocysteine + cobalt-factor III <=> S-adenosyl-L-methionine + cobalt-sirohydrochlorin | intracellular | 2.1.1.151 | BDI_1016 | -
coproporphyrinogen-III:S-adenosyl-L-methionine oxidoreductase(decarboxylating) | 2 CO(2) + 2 5'-deoxyadenosine + protoporphyrinogen(2-) + 2 L-methionine zwitterion <=> 2 S-adenosyl-L-methionine + coproporphyrinogen III(4-) | intracellular | 1.3.99.22 | BDI_3764 or MetaCyc_GCNH_3758_MONOMER | -
S-adenosyl-L-methionine:precorrin-4 C20-methyltransferase | H(+) + precorrin-3A(7-) + S-adenosyl-L-homocysteine <=> S-adenosyl-L-methionine + dihydrosirohydrochlorin | intracellular | 2.1.1.130 | BDI_1016 | -
S-Adenosyl-L-methionine:1-precorrin-6Y C5,15-methyltransferase (C-12-decarboxylating) | 2 H(+) + CO(2) + precorrin-8X(7-) + 2 S-adenosyl-L-homocysteine <=> 2 S-adenosyl-L-methionine + precorrin-6B | intracellular | 2.1.1.132 | BDI_1066 or MetaCyc_GCNH_1064_MONOMER | -
S-adenosyl-L-methionine:cobalt-precorrin-5B (C1)-methyltransferase | 2 H(+) + S-adenosyl-L-homocysteine + cobalt-precorrin-6A <=> S-adenosyl-L-methionine + Cobalt-precorrin 5B | intracellular | 2.1.1.195 | BDI_1064 | -
S-adenosyl-L-methionine:precorrin-4 C11 methyltransferase | H(+) + precorrin-5(8-) + S-adenosyl-L-homocysteine <=> precorrin-4(8-) + S-adenosyl-L-methionine | intracellular | 2.1.1.133 | MetaCyc_GCNH_1063_MONOMER | -
S-adenosyl-L-methionine:magnesium-protoporphyrin-IX O-methyltransferase | S-adenosyl-L-homocysteine + magnesium-protoporphyrin IX 13-monomethyl ester <=> S-adenosyl-L-methionine + Mg-protoporphyrin | intracellular | 2.1.1.11 | - | -
Magnesium-protoporphyrin IX chelatase | H2O + ATP + Mg(2+) + Protoporphyrin <=> 3 H(+) + ADP + phosphate + Mg-protoporphyrin | intracellular | 6.6.1.1 | MetaCyc_GCNH_944_MONOMER or MetaCyc_GCNH_2797_MONOMER | -
Coproporphyrinogen:oxygen oxidoreductase(decarboxylating) | 2 H(+) + dioxygen + coproporphyrinogen III(4-) <=> 2 CO(2) + 2 H2O + protoporphyrinogen(2-) | intracellular | 1.3.3.3 | BDI_3764 or MetaCyc_GCNH_3758_MONOMER | -
L-threonine-O-3-phosphate carboxy-lyase | H(+) + O-phosphonato-L-threonine(2-) <=> CO(2) + (R)-1-ammoniopropan-2-yl phosphate(1-) | intracellular | 4.1.1.81 | BDI_2337 or MetaCyc_GCNH_2331_MONOMER | -
adenosylcobyric acid:(R)-1-aminopropan-2-yl phosphate ligase | H(+) + ADP + adenosylcobinamide phosphate(1-) + phosphate <=> (R)-1-ammoniopropan-2-yl phosphate(1-) + ATP + adenosylcobyrate | intracellular | 6.3.1.10 | BDI_3959 or MetaCyc_GCNH_3952_MONOMER | -
R05225 | 4 H(+) + 4 ADP + adenosylcobyrate + 4 L-glutamate + 4 phosphate <=> adenosylcob(III)yrinate a,c-diamide + 4 H2O + 4 ATP + 4 L-glutamine zwitterion | intracellular | 6.3.5.10 | BDI_1360 or MetaCyc_GCNH_1358_MONOMER | -
R05224 | 2 H2O + 2 ATP + 2 L-glutamine zwitterion + hydrogenobyrinate <=> 2 H(+) + 2 ADP + 2 L-glutamate + 2 phosphate + hydrogenobyrinate a,c-diamide | intracellular | 6.3.5.9 | BDI_0814 or MetaCyc_GCNH_813_MONOMER | -
L-glutamate:tRNA(Glu) ligase (AMP-forming) | ATP + L-glutamate + tRNA(Glu) <=> diphosphate(3-) + AMP + L-glutamyl-tRNA(Glu) | intracellular | 6.1.1.17, 6.1.1.24 | BDI_2289 or MetaCyc_GCNH_2283_MONOMER | -
R05222 | H(+) + GTP + adenosylcobinamide phosphate(1-) <=> diphosphate(3-) + adenosylcobinamide-GDP | intracellular | 2.7.7.62 | BDI_3957 or MetaCyc_GCNH_3950_MONOMER | -
R05223 | H(+) + GMP(3-) + adenosylcobalamin <=> adenosylcobinamide-GDP + alpha-ribazole | intracellular | 2.7.8.26 | BDI_3955 or MetaCyc_GCNH_3948_MONOMER | -
R04594 | alpha-ribazole + phosphate <=> alpha-ribazole 5'-phosphate(2-) + H2O | intracellular | 3.1.3.73 | BDI_3954 or MetaCyc_GCNH_3947_MONOMER | -
Nicotinate-nucleotide:dimethylbenzimidazole phospho-D-ribosyltransferase | H(+) + alpha-ribazole 5'-phosphate(2-) + nicotinate <=> 5,6-dimethylbenzimidazole + nicotinate beta-D-ribonucleotide | intracellular | 2.4.2.21 | BDI_3956 or MetaCyc_GCNH_3949_MONOMER | -
cobyrinate:L-glutamine amido-ligase (ADP-forming) | 2 H(+) + 2 ADP + 2 L-glutamate + 2 phosphate + cob(II)yrinic acid a,c diamide(4-) <=> cob(II)yrinate(6-) + 2 H2O + 2 ATP + 2 L-glutamine zwitterion | intracellular | 6.3.5.11 | BDI_0814 | -
hydrogenobyrinic-acid-a,c-diamide:cobalt cobalt-ligase (ADP-forming) | H2O + ATP + Co(2+) + hydrogenobyrinate a,c-diamide <=> 3 H(+) + ADP + phosphate + cob(II)yrinic acid a,c diamide(4-) | intracellular | 6.6.1.2 | - | -
adenosylcobyric acid:(R)-1-aminopropan-2-ol ligase (ADP-forming) | H(+) + adenosylcobinamide + ADP + phosphate <=> (2R)-2-hydroxypropylammonium + ATP + adenosylcobyrate | intracellular | 6.3.1.10 | BDI_3959 | -
adenosylcobinamide amidohydrolase | H2O + adenosylcobinamide <=> (2R)-2-hydroxypropylammonium + adenosylcobyrate | intracellular | 3.5.1.90 | BDI_3959 | -
Uroporphyrinogen-III carboxy-lyase | 4 H(+) + uroporphyrinogen III(8-) <=> 4 CO(2) + coproporphyrinogen III(4-) | intracellular | 4.1.1.37 | - | -
protoporphyrinogen-IX:oxygen oxidoreductase | 3 hydrogen peroxide + Protoporphyrin <=> protoporphyrinogen(2-) + 3 dioxygen | intracellular | 1.3.3.4 | MetaCyc_GCNH_3688_MONOMER | -
Fe(II):oxygen oxidoreductase | 4 H(+) + 4 Fe(2+) + dioxygen <=> 4 Fe(3+) + 2 H2O | intracellular | 1.16.3.1 | BDI_0100 or BDI_0257 | -
magnesium-protoporphyrin-IX 13-monomethyl ester,NADPH:oxygen oxidoreductase (hydroxylating) | H2O + NADP(+) + 131-hydroxy-magnesium-protoporphyrin IX 13-monomethyl ester <=> H(+) + dioxygen + NADPH + magnesium-protoporphyrin IX 13-monomethyl ester | intracellular | 1.14.13.81 | - | -
magnesium-protoporphyrin-IX 13-monomethyl ester,NADPH:oxygen oxidoreductase (hydroxylating) | 2 H2O + NADP(+) + 131-oxo-magnesium-protoporphyrin IX 13-monomethyl ester <=> H(+) + dioxygen + NADPH + 131-hydroxy-magnesium-protoporphyrin IX 13-monomethyl ester | intracellular | 1.14.13.81 | - | -
magnesium-protoporphyrin-IX 13-monomethyl ester,NADPH:oxygen oxidoreductase (hydroxylating) | 2 H2O + NADP(+) + divinyl protochlorophyllide a <=> H(+) + dioxygen + NADPH + 131-oxo-magnesium-protoporphyrin IX 13-monomethyl ester | intracellular | 1.14.13.81 | - | -
sirohydrochlorin cobalt-lyase | H(+) + cobalt-sirohydrochlorin <=> Co(2+) + sirohydrochlorin | intracellular | 4.99.1.3 | BDI_1070 or BDI_3410 or MetaCyc_GCNH_1068_MONOMER or MetaCyc_GCNH_3403_MONOMER | -
protoheme ferro-lyase (protoporphyrin-forming) | 2 H(+) + heme b <=> Fe(2+) + Protoporphyrin | intracellular | 4.99.1.1 | - | -
ATP:cob(I)alamin Co-beta-adenosyltransferase | H(+) + ATP + cob(I)alamin <=> triphosphate(4-) + adenosylcobalamin | intracellular | 2.5.1.17 | MetaCyc_GCNH_1237_MONOMER or MetaCyc_GCNH_3321_MONOMER | -
ATP:cobinamide Cobeta-adenosyltransferase | H(+) + cob(I)inamide + ATP <=> triphosphate(4-) + adenosylcobinamide | intracellular | 2.5.1.17 | MetaCyc_GCNH_1237_MONOMER or MetaCyc_GCNH_3321_MONOMER | -
R05221 | H(+) + ADP + adenosylcobinamide phosphate(1-) <=> ATP + adenosylcobinamide | intracellular | 2.7.1.156 | BDI_3957 or MetaCyc_GCNH_3950_MONOMER | -
R06558 | H(+) + GTP + adenosylcobinamide <=> H(+) + GDP(2-) + adenosylcobinamide phosphate(1-) | intracellular | 2.7.1.156 | BDI_3957 | -
Precorrin 8X 11,12-methylmutase | H(+) + precorrin-8X(7-) <=> hydrogenobyrinate | intracellular | 5.4.1.2 | MetaCyc_GCNH_1065_MONOMER | -
chlorophyllide-a:NADP+ oxidoreductase | H(+) + NADPH + divinyl protochlorophyllide a <=> NADP(+) + monovinyl protochlorophyllide a | intracellular | 1.3.1.33, 1.3.1.75 | - | -
ATP-dependent ferredoxin:protochlorophyllide-a 7,8-oxidoreductase | reduced ferredoxin + 2 ATP + chlorophyllide a <=> oxidized ferredoxin + 2 ADP + 2 phosphate + monovinyl protochlorophyllide a | intracellular | 1.3.7.7 | - | -
Chlorophyllide-a:NADP+ 7,8-oxidoreductase | H(+) + NADPH + monovinyl protochlorophyllide a <=> NADP(+) + chlorophyllide a | intracellular | 1.3.1.33 | - | -

Genes: BDI_3764, MetaCyc_GCNH_3758_MONOMER, BDI_0100, BDI_0257, BDI_3054, BDI_2289, MetaCyc_GCNH_2283_MONOMER, BDI_1070, BDI_3410, MetaCyc_GCNH_1068_MONOMER, MetaCyc_GCNH_3403_MONOMER, BDI_1016, BDI_0814, MetaCyc_GCNH_813_MONOMER, BDI_1360, MetaCyc_GCNH_1358_MONOMER, BDI_3957, MetaCyc_GCNH_3950_MONOMER, BDI_2337, MetaCyc_GCNH_2331_MONOMER, BDI_3955, MetaCyc_GCNH_3948_MONOMER, BDI_3954, MetaCyc_GCNH_3947_MONOMER, BDI_3956, MetaCyc_GCNH_3949_MONOMER, BDI_3959, MetaCyc_GCNH_3952_MONOMER, BDI_1066, MetaCyc_GCNH_1064_MONOMER, BDI_1064, MetaCyc_GCNH_3688_MONOMER, MetaCyc_GCNH_1063_MONOMER, MetaCyc_GCNH_944_MONOMER, MetaCyc_GCNH_2797_MONOMER, MetaCyc_GCNH_1237_MONOMER, MetaCyc_GCNH_3321_MONOMER, MetaCyc_GCNH_1065_MONOMER

Subsystem: Porphyrin and chlorophyll metabolism